Reactions with no subsystem in Komagataella phaffii GS115 (part 89 of 115)
Subsystem of modelPP_Insulin (edkerk/pcSecYeastSpecies), a genome-scale metabolic model of Komagataella phaffii GS115. It holds 18082 reactions and 849 genes.

15828. r_PAS_chr3_0428_peptide_translation
   402 H2O + 201 ATP + 201 GTP + 2 L-Tyrosyl-tRNA(Tyr) + 6 L-Alanyl-tRNA(Ala) + 5 L-Arginyl-tRNA(Arg) + 10 L-Asparaginyl-tRNA(Asn) + 4 L-Cysteinyl-tRNA(Cys) + 3 L-Glutaminyl-tRNA(Gln) + 5 Glycyl-tRNA(Gly) + L-Histidyl-tRNA(His) + 8 L-Leucyl-tRNA(Leu) + 11 L-Lysine-tRNA (Lys) + 6 L-Methionyl-tRNA (Met) + 3 L-Phenylalanyl-tRNA(Phe) + 10 L-Prolyl-tRNA(Pro) + 3 L-Seryl-tRNA(Ser) + 3 L-Threonyl-tRNA(Thr) + 2 L-Tryptophanyl-tRNA(Trp) + 3 L-Valyl-tRNA(Val) + 9 L-Aspartyl-tRNA(Asp) + 6 L-Glutamyl-tRNA(Glu) → 402 H+ + 402 Phosphate + 201 ADP + 201 GDP + 2 tRNA(Tyr) + 6 tRNA(Ala) + 5 tRNA(Arg) + 10 tRNA(Asn) + 4 tRNA(Cys) + 3 tRNA(Gln) + 5 tRNA(Gly) + tRNA(His) + 8 tRNA(Leu) + 11 tRNA(Lys) + 6 tRNA(Met) + 3 tRNA(Phe) + 10 tRNA(Pro) + 3 tRNA(Ser) + 3 tRNA(Thr) + 2 tRNA(Trp) + 3 tRNA(Val) + 9 tRNA(Asp) + 6 tRNA (Glu) + PAS_chr3_0428_peptide  (cytoplasm)

15829. r_PAS_chr3_0429_peptide_translation
   1226 H2O + 613 ATP + 613 GTP + 14 L-Tyrosyl-tRNA(Tyr) + 11 L-Alanyl-tRNA(Ala) + 9 L-Arginyl-tRNA(Arg) + 22 L-Asparaginyl-tRNA(Asn) + 3 L-Cysteinyl-tRNA(Cys) + 11 L-Glutaminyl-tRNA(Gln) + 22 Glycyl-tRNA(Gly) + 6 L-Histidyl-tRNA(His) + 20 L-Isoleucyl-tRNA(Ile) + 39 L-Leucyl-tRNA(Leu) + 20 L-Lysine-tRNA (Lys) + 10 L-Methionyl-tRNA (Met) + 11 L-Phenylalanyl-tRNA(Phe) + 13 L-Prolyl-tRNA(Pro) + 28 L-Seryl-tRNA(Ser) + 23 L-Threonyl-tRNA(Thr) + 5 L-Tryptophanyl-tRNA(Trp) + 21 L-Valyl-tRNA(Val) + 7 L-Aspartyl-tRNA(Asp) + 11 L-Glutamyl-tRNA(Glu) → 1226 H+ + 1226 Phosphate + 613 ADP + 613 GDP + 14 tRNA(Tyr) + 11 tRNA(Ala) + 9 tRNA(Arg) + 22 tRNA(Asn) + 3 tRNA(Cys) + 11 tRNA(Gln) + 22 tRNA(Gly) + 6 tRNA(His) + 20 tRNA(Ile) + 39 tRNA(Leu) + 20 tRNA(Lys) + 10 tRNA(Met) + 11 tRNA(Phe) + 13 tRNA(Pro) + 28 tRNA(Ser) + 23 tRNA(Thr) + 5 tRNA(Trp) + 21 tRNA(Val) + 7 tRNA(Asp) + 11 tRNA (Glu) + PAS_chr3_0429_peptide  (cytoplasm)

15830. r_PAS_chr3_0434_peptide_translation
   2806 H2O + 1403 ATP + 1403 GTP + 30 L-Tyrosyl-tRNA(Tyr) + 46 L-Alanyl-tRNA(Ala) + 21 L-Arginyl-tRNA(Arg) + 44 L-Asparaginyl-tRNA(Asn) + 10 L-Cysteinyl-tRNA(Cys) + 23 L-Glutaminyl-tRNA(Gln) + 42 Glycyl-tRNA(Gly) + 9 L-Histidyl-tRNA(His) + 41 L-Isoleucyl-tRNA(Ile) + 76 L-Leucyl-tRNA(Leu) + 45 L-Lysine-tRNA (Lys) + 8 L-Methionyl-tRNA (Met) + 47 L-Phenylalanyl-tRNA(Phe) + 24 L-Prolyl-tRNA(Pro) + 72 L-Seryl-tRNA(Ser) + 40 L-Threonyl-tRNA(Thr) + 4 L-Tryptophanyl-tRNA(Trp) + 37 L-Valyl-tRNA(Val) + 44 L-Aspartyl-tRNA(Asp) + 38 L-Glutamyl-tRNA(Glu) → 2806 H+ + 2806 Phosphate + 1403 ADP + 1403 GDP + 30 tRNA(Tyr) + 46 tRNA(Ala) + 21 tRNA(Arg) + 44 tRNA(Asn) + 10 tRNA(Cys) + 23 tRNA(Gln) + 42 tRNA(Gly) + 9 tRNA(His) + 41 tRNA(Ile) + 76 tRNA(Leu) + 45 tRNA(Lys) + 8 tRNA(Met) + 47 tRNA(Phe) + 24 tRNA(Pro) + 72 tRNA(Ser) + 40 tRNA(Thr) + 4 tRNA(Trp) + 37 tRNA(Val) + 44 tRNA(Asp) + 38 tRNA (Glu) + PAS_chr3_0434_peptide  (cytoplasm)

15831. r_PAS_chr3_0440_peptide_translation
   2214 H2O + 1107 ATP + 1107 GTP + 15 L-Tyrosyl-tRNA(Tyr) + 47 L-Alanyl-tRNA(Ala) + 22 L-Arginyl-tRNA(Arg) + 24 L-Asparaginyl-tRNA(Asn) + 5 L-Cysteinyl-tRNA(Cys) + 20 L-Glutaminyl-tRNA(Gln) + 44 Glycyl-tRNA(Gly) + 12 L-Histidyl-tRNA(His) + 36 L-Isoleucyl-tRNA(Ile) + 51 L-Leucyl-tRNA(Leu) + 27 L-Lysine-tRNA (Lys) + 19 L-Methionyl-tRNA (Met) + 42 L-Phenylalanyl-tRNA(Phe) + 20 L-Prolyl-tRNA(Pro) + 34 L-Seryl-tRNA(Ser) + 25 L-Threonyl-tRNA(Thr) + 14 L-Tryptophanyl-tRNA(Trp) + 43 L-Valyl-tRNA(Val) + 31 L-Aspartyl-tRNA(Asp) + 22 L-Glutamyl-tRNA(Glu) → 2214 H+ + 2214 Phosphate + 1107 ADP + 1107 GDP + 15 tRNA(Tyr) + 47 tRNA(Ala) + 22 tRNA(Arg) + 24 tRNA(Asn) + 5 tRNA(Cys) + 20 tRNA(Gln) + 44 tRNA(Gly) + 12 tRNA(His) + 36 tRNA(Ile) + 51 tRNA(Leu) + 27 tRNA(Lys) + 19 tRNA(Met) + 42 tRNA(Phe) + 20 tRNA(Pro) + 34 tRNA(Ser) + 25 tRNA(Thr) + 14 tRNA(Trp) + 43 tRNA(Val) + 31 tRNA(Asp) + 22 tRNA (Glu) + PAS_chr3_0440_peptide  (cytoplasm)

15832. r_PAS_chr3_0446_peptide_translation
   1422 H2O + 711 ATP + 711 GTP + 9 L-Tyrosyl-tRNA(Tyr) + 31 L-Alanyl-tRNA(Ala) + 10 L-Arginyl-tRNA(Arg) + 19 L-Asparaginyl-tRNA(Asn) + L-Cysteinyl-tRNA(Cys) + 11 L-Glutaminyl-tRNA(Gln) + 14 Glycyl-tRNA(Gly) + 7 L-Histidyl-tRNA(His) + 20 L-Isoleucyl-tRNA(Ile) + 35 L-Leucyl-tRNA(Leu) + 33 L-Lysine-tRNA (Lys) + 3 L-Methionyl-tRNA (Met) + 13 L-Phenylalanyl-tRNA(Phe) + 18 L-Prolyl-tRNA(Pro) + 24 L-Seryl-tRNA(Ser) + 21 L-Threonyl-tRNA(Thr) + 3 L-Tryptophanyl-tRNA(Trp) + 36 L-Valyl-tRNA(Val) + 26 L-Aspartyl-tRNA(Asp) + 21 L-Glutamyl-tRNA(Glu) → 1422 H+ + 1422 Phosphate + 711 ADP + 711 GDP + 9 tRNA(Tyr) + 31 tRNA(Ala) + 10 tRNA(Arg) + 19 tRNA(Asn) + tRNA(Cys) + 11 tRNA(Gln) + 14 tRNA(Gly) + 7 tRNA(His) + 20 tRNA(Ile) + 35 tRNA(Leu) + 33 tRNA(Lys) + 3 tRNA(Met) + 13 tRNA(Phe) + 18 tRNA(Pro) + 24 tRNA(Ser) + 21 tRNA(Thr) + 3 tRNA(Trp) + 36 tRNA(Val) + 26 tRNA(Asp) + 21 tRNA (Glu) + PAS_chr3_0446_peptide  (cytoplasm)

15833. r_PAS_chr3_0447_peptide_translation
   1422 H2O + 711 ATP + 711 GTP + 9 L-Tyrosyl-tRNA(Tyr) + 29 L-Alanyl-tRNA(Ala) + 13 L-Arginyl-tRNA(Arg) + 19 L-Asparaginyl-tRNA(Asn) + 10 L-Glutaminyl-tRNA(Gln) + 12 Glycyl-tRNA(Gly) + 6 L-Histidyl-tRNA(His) + 19 L-Isoleucyl-tRNA(Ile) + 37 L-Leucyl-tRNA(Leu) + 31 L-Lysine-tRNA (Lys) + 3 L-Methionyl-tRNA (Met) + 17 L-Phenylalanyl-tRNA(Phe) + 19 L-Prolyl-tRNA(Pro) + 26 L-Seryl-tRNA(Ser) + 19 L-Threonyl-tRNA(Thr) + 3 L-Tryptophanyl-tRNA(Trp) + 34 L-Valyl-tRNA(Val) + 26 L-Aspartyl-tRNA(Asp) + 23 L-Glutamyl-tRNA(Glu) → 1422 H+ + 1422 Phosphate + 711 ADP + 711 GDP + 9 tRNA(Tyr) + 29 tRNA(Ala) + 13 tRNA(Arg) + 19 tRNA(Asn) + 10 tRNA(Gln) + 12 tRNA(Gly) + 6 tRNA(His) + 19 tRNA(Ile) + 37 tRNA(Leu) + 31 tRNA(Lys) + 3 tRNA(Met) + 17 tRNA(Phe) + 19 tRNA(Pro) + 26 tRNA(Ser) + 19 tRNA(Thr) + 3 tRNA(Trp) + 34 tRNA(Val) + 26 tRNA(Asp) + 23 tRNA (Glu) + PAS_chr3_0447_peptide  (cytoplasm)

15834. r_PAS_chr3_0448_peptide_translation
   1422 H2O + 711 ATP + 711 GTP + 8 L-Tyrosyl-tRNA(Tyr) + 29 L-Alanyl-tRNA(Ala) + 13 L-Arginyl-tRNA(Arg) + 19 L-Asparaginyl-tRNA(Asn) + L-Cysteinyl-tRNA(Cys) + 11 L-Glutaminyl-tRNA(Gln) + 15 Glycyl-tRNA(Gly) + 6 L-Histidyl-tRNA(His) + 15 L-Isoleucyl-tRNA(Ile) + 37 L-Leucyl-tRNA(Leu) + 30 L-Lysine-tRNA (Lys) + 4 L-Methionyl-tRNA (Met) + 16 L-Phenylalanyl-tRNA(Phe) + 19 L-Prolyl-tRNA(Pro) + 22 L-Seryl-tRNA(Ser) + 22 L-Threonyl-tRNA(Thr) + 3 L-Tryptophanyl-tRNA(Trp) + 37 L-Valyl-tRNA(Val) + 28 L-Aspartyl-tRNA(Asp) + 20 L-Glutamyl-tRNA(Glu) → 1422 H+ + 1422 Phosphate + 711 ADP + 711 GDP + 8 tRNA(Tyr) + 29 tRNA(Ala) + 13 tRNA(Arg) + 19 tRNA(Asn) + tRNA(Cys) + 11 tRNA(Gln) + 15 tRNA(Gly) + 6 tRNA(His) + 15 tRNA(Ile) + 37 tRNA(Leu) + 30 tRNA(Lys) + 4 tRNA(Met) + 16 tRNA(Phe) + 19 tRNA(Pro) + 22 tRNA(Ser) + 22 tRNA(Thr) + 3 tRNA(Trp) + 37 tRNA(Val) + 28 tRNA(Asp) + 20 tRNA (Glu) + PAS_chr3_0448_peptide  (cytoplasm)

15835. r_PAS_chr3_0449_peptide_translation
   1422 H2O + 711 ATP + 711 GTP + 9 L-Tyrosyl-tRNA(Tyr) + 28 L-Alanyl-tRNA(Ala) + 11 L-Arginyl-tRNA(Arg) + 20 L-Asparaginyl-tRNA(Asn) + 11 L-Glutaminyl-tRNA(Gln) + 15 Glycyl-tRNA(Gly) + 7 L-Histidyl-tRNA(His) + 19 L-Isoleucyl-tRNA(Ile) + 34 L-Leucyl-tRNA(Leu) + 32 L-Lysine-tRNA (Lys) + 2 L-Methionyl-tRNA (Met) + 16 L-Phenylalanyl-tRNA(Phe) + 17 L-Prolyl-tRNA(Pro) + 28 L-Seryl-tRNA(Ser) + 20 L-Threonyl-tRNA(Thr) + 3 L-Tryptophanyl-tRNA(Trp) + 36 L-Valyl-tRNA(Val) + 25 L-Aspartyl-tRNA(Asp) + 22 L-Glutamyl-tRNA(Glu) → 1422 H+ + 1422 Phosphate + 711 ADP + 711 GDP + 9 tRNA(Tyr) + 28 tRNA(Ala) + 11 tRNA(Arg) + 20 tRNA(Asn) + 11 tRNA(Gln) + 15 tRNA(Gly) + 7 tRNA(His) + 19 tRNA(Ile) + 34 tRNA(Leu) + 32 tRNA(Lys) + 2 tRNA(Met) + 16 tRNA(Phe) + 17 tRNA(Pro) + 28 tRNA(Ser) + 20 tRNA(Thr) + 3 tRNA(Trp) + 36 tRNA(Val) + 25 tRNA(Asp) + 22 tRNA (Glu) + PAS_chr3_0449_peptide  (cytoplasm)

15836. r_PAS_chr3_0454_peptide_translation
   1154 H2O + 577 ATP + 577 GTP + 14 L-Tyrosyl-tRNA(Tyr) + 18 L-Alanyl-tRNA(Ala) + 7 L-Arginyl-tRNA(Arg) + 16 L-Asparaginyl-tRNA(Asn) + 5 L-Cysteinyl-tRNA(Cys) + 9 L-Glutaminyl-tRNA(Gln) + 10 Glycyl-tRNA(Gly) + 6 L-Histidyl-tRNA(His) + 23 L-Isoleucyl-tRNA(Ile) + 40 L-Leucyl-tRNA(Leu) + 12 L-Lysine-tRNA (Lys) + 6 L-Methionyl-tRNA (Met) + 19 L-Phenylalanyl-tRNA(Phe) + 9 L-Prolyl-tRNA(Pro) + 32 L-Seryl-tRNA(Ser) + 14 L-Threonyl-tRNA(Thr) + 8 L-Tryptophanyl-tRNA(Trp) + 27 L-Valyl-tRNA(Val) + 8 L-Aspartyl-tRNA(Asp) + 5 L-Glutamyl-tRNA(Glu) → 1154 H+ + 1154 Phosphate + 577 ADP + 577 GDP + 14 tRNA(Tyr) + 18 tRNA(Ala) + 7 tRNA(Arg) + 16 tRNA(Asn) + 5 tRNA(Cys) + 9 tRNA(Gln) + 10 tRNA(Gly) + 6 tRNA(His) + 23 tRNA(Ile) + 40 tRNA(Leu) + 12 tRNA(Lys) + 6 tRNA(Met) + 19 tRNA(Phe) + 9 tRNA(Pro) + 32 tRNA(Ser) + 14 tRNA(Thr) + 8 tRNA(Trp) + 27 tRNA(Val) + 8 tRNA(Asp) + 5 tRNA (Glu) + PAS_chr3_0454_peptide  (cytoplasm)

15837. r_PAS_chr3_0456_peptide_translation
   2246 H2O + 1123 ATP + 1123 GTP + 13 L-Tyrosyl-tRNA(Tyr) + 55 L-Alanyl-tRNA(Ala) + 13 L-Arginyl-tRNA(Arg) + 33 L-Asparaginyl-tRNA(Asn) + 23 L-Glutaminyl-tRNA(Gln) + 38 Glycyl-tRNA(Gly) + 19 L-Histidyl-tRNA(His) + 26 L-Isoleucyl-tRNA(Ile) + 48 L-Leucyl-tRNA(Leu) + 38 L-Lysine-tRNA (Lys) + 9 L-Methionyl-tRNA (Met) + 40 L-Phenylalanyl-tRNA(Phe) + 19 L-Prolyl-tRNA(Pro) + 38 L-Seryl-tRNA(Ser) + 39 L-Threonyl-tRNA(Thr) + 8 L-Tryptophanyl-tRNA(Trp) + 38 L-Valyl-tRNA(Val) + 27 L-Aspartyl-tRNA(Asp) + 37 L-Glutamyl-tRNA(Glu) → 2246 H+ + 2246 Phosphate + 1123 ADP + 1123 GDP + 13 tRNA(Tyr) + 55 tRNA(Ala) + 13 tRNA(Arg) + 33 tRNA(Asn) + 23 tRNA(Gln) + 38 tRNA(Gly) + 19 tRNA(His) + 26 tRNA(Ile) + 48 tRNA(Leu) + 38 tRNA(Lys) + 9 tRNA(Met) + 40 tRNA(Phe) + 19 tRNA(Pro) + 38 tRNA(Ser) + 39 tRNA(Thr) + 8 tRNA(Trp) + 38 tRNA(Val) + 27 tRNA(Asp) + 37 tRNA (Glu) + PAS_chr3_0456_peptide  (cytoplasm)

15838. r_PAS_chr3_0460_peptide_translation
   934 H2O + 467 ATP + 467 GTP + 4 L-Tyrosyl-tRNA(Tyr) + 26 L-Alanyl-tRNA(Ala) + 9 L-Arginyl-tRNA(Arg) + 9 L-Asparaginyl-tRNA(Asn) + L-Cysteinyl-tRNA(Cys) + 21 L-Glutaminyl-tRNA(Gln) + 9 Glycyl-tRNA(Gly) + L-Histidyl-tRNA(His) + 14 L-Isoleucyl-tRNA(Ile) + 24 L-Leucyl-tRNA(Leu) + 17 L-Lysine-tRNA (Lys) + 2 L-Methionyl-tRNA (Met) + 7 L-Phenylalanyl-tRNA(Phe) + 5 L-Prolyl-tRNA(Pro) + 23 L-Seryl-tRNA(Ser) + 11 L-Threonyl-tRNA(Thr) + 2 L-Tryptophanyl-tRNA(Trp) + 25 L-Valyl-tRNA(Val) + 7 L-Aspartyl-tRNA(Asp) + 16 L-Glutamyl-tRNA(Glu) → 934 H+ + 934 Phosphate + 467 ADP + 467 GDP + 4 tRNA(Tyr) + 26 tRNA(Ala) + 9 tRNA(Arg) + 9 tRNA(Asn) + tRNA(Cys) + 21 tRNA(Gln) + 9 tRNA(Gly) + tRNA(His) + 14 tRNA(Ile) + 24 tRNA(Leu) + 17 tRNA(Lys) + 2 tRNA(Met) + 7 tRNA(Phe) + 5 tRNA(Pro) + 23 tRNA(Ser) + 11 tRNA(Thr) + 2 tRNA(Trp) + 25 tRNA(Val) + 7 tRNA(Asp) + 16 tRNA (Glu) + PAS_chr3_0460_peptide  (cytoplasm)

15839. r_PAS_chr3_0462_peptide_translation
   3930 H2O + 1965 ATP + 1965 GTP + 35 L-Tyrosyl-tRNA(Tyr) + 67 L-Alanyl-tRNA(Ala) + 39 L-Arginyl-tRNA(Arg) + 44 L-Asparaginyl-tRNA(Asn) + 6 L-Cysteinyl-tRNA(Cys) + 26 L-Glutaminyl-tRNA(Gln) + 81 Glycyl-tRNA(Gly) + 20 L-Histidyl-tRNA(His) + 66 L-Isoleucyl-tRNA(Ile) + 76 L-Leucyl-tRNA(Leu) + 83 L-Lysine-tRNA (Lys) + 11 L-Methionyl-tRNA (Met) + 46 L-Phenylalanyl-tRNA(Phe) + 36 L-Prolyl-tRNA(Pro) + 63 L-Seryl-tRNA(Ser) + 51 L-Threonyl-tRNA(Thr) + 9 L-Tryptophanyl-tRNA(Trp) + 76 L-Valyl-tRNA(Val) + 66 L-Aspartyl-tRNA(Asp) + 81 L-Glutamyl-tRNA(Glu) → 3930 H+ + 3930 Phosphate + 1965 ADP + 1965 GDP + 35 tRNA(Tyr) + 67 tRNA(Ala) + 39 tRNA(Arg) + 44 tRNA(Asn) + 6 tRNA(Cys) + 26 tRNA(Gln) + 81 tRNA(Gly) + 20 tRNA(His) + 66 tRNA(Ile) + 76 tRNA(Leu) + 83 tRNA(Lys) + 11 tRNA(Met) + 46 tRNA(Phe) + 36 tRNA(Pro) + 63 tRNA(Ser) + 51 tRNA(Thr) + 9 tRNA(Trp) + 76 tRNA(Val) + 66 tRNA(Asp) + 81 tRNA (Glu) + PAS_chr3_0462_peptide  (cytoplasm)

15840. r_PAS_chr3_0467_peptide_translation
   2110 H2O + 1055 ATP + 1055 GTP + 29 L-Tyrosyl-tRNA(Tyr) + 25 L-Alanyl-tRNA(Ala) + 24 L-Arginyl-tRNA(Arg) + 21 L-Asparaginyl-tRNA(Asn) + 3 L-Cysteinyl-tRNA(Cys) + 19 L-Glutaminyl-tRNA(Gln) + 22 Glycyl-tRNA(Gly) + 10 L-Histidyl-tRNA(His) + 35 L-Isoleucyl-tRNA(Ile) + 69 L-Leucyl-tRNA(Leu) + 34 L-Lysine-tRNA (Lys) + 26 L-Methionyl-tRNA (Met) + 42 L-Phenylalanyl-tRNA(Phe) + 17 L-Prolyl-tRNA(Pro) + 40 L-Seryl-tRNA(Ser) + 26 L-Threonyl-tRNA(Thr) + 14 L-Tryptophanyl-tRNA(Trp) + 26 L-Valyl-tRNA(Val) + 20 L-Aspartyl-tRNA(Asp) + 25 L-Glutamyl-tRNA(Glu) → 2110 H+ + 2110 Phosphate + 1055 ADP + 1055 GDP + 29 tRNA(Tyr) + 25 tRNA(Ala) + 24 tRNA(Arg) + 21 tRNA(Asn) + 3 tRNA(Cys) + 19 tRNA(Gln) + 22 tRNA(Gly) + 10 tRNA(His) + 35 tRNA(Ile) + 69 tRNA(Leu) + 34 tRNA(Lys) + 26 tRNA(Met) + 42 tRNA(Phe) + 17 tRNA(Pro) + 40 tRNA(Ser) + 26 tRNA(Thr) + 14 tRNA(Trp) + 26 tRNA(Val) + 20 tRNA(Asp) + 25 tRNA (Glu) + PAS_chr3_0467_peptide  (cytoplasm)

15841. r_PAS_chr3_0471_peptide_translation
   1430 H2O + 715 ATP + 715 GTP + 4 L-Tyrosyl-tRNA(Tyr) + 24 L-Alanyl-tRNA(Ala) + 19 L-Arginyl-tRNA(Arg) + 11 L-Asparaginyl-tRNA(Asn) + 10 L-Cysteinyl-tRNA(Cys) + 11 L-Glutaminyl-tRNA(Gln) + 30 Glycyl-tRNA(Gly) + 5 L-Histidyl-tRNA(His) + 27 L-Isoleucyl-tRNA(Ile) + 33 L-Leucyl-tRNA(Leu) + 23 L-Lysine-tRNA (Lys) + 6 L-Methionyl-tRNA (Met) + 12 L-Phenylalanyl-tRNA(Phe) + 20 L-Prolyl-tRNA(Pro) + 27 L-Seryl-tRNA(Ser) + 11 L-Threonyl-tRNA(Thr) + 2 L-Tryptophanyl-tRNA(Trp) + 33 L-Valyl-tRNA(Val) + 20 L-Aspartyl-tRNA(Asp) + 29 L-Glutamyl-tRNA(Glu) → 1430 H+ + 1430 Phosphate + 715 ADP + 715 GDP + 4 tRNA(Tyr) + 24 tRNA(Ala) + 19 tRNA(Arg) + 11 tRNA(Asn) + 10 tRNA(Cys) + 11 tRNA(Gln) + 30 tRNA(Gly) + 5 tRNA(His) + 27 tRNA(Ile) + 33 tRNA(Leu) + 23 tRNA(Lys) + 6 tRNA(Met) + 12 tRNA(Phe) + 20 tRNA(Pro) + 27 tRNA(Ser) + 11 tRNA(Thr) + 2 tRNA(Trp) + 33 tRNA(Val) + 20 tRNA(Asp) + 29 tRNA (Glu) + PAS_chr3_0471_peptide  (cytoplasm)

15842. r_PAS_chr3_0482_peptide_translation
   2046 H2O + 1023 ATP + 1023 GTP + 23 L-Tyrosyl-tRNA(Tyr) + 32 L-Alanyl-tRNA(Ala) + 21 L-Arginyl-tRNA(Arg) + 21 L-Asparaginyl-tRNA(Asn) + 11 L-Cysteinyl-tRNA(Cys) + 22 L-Glutaminyl-tRNA(Gln) + 32 Glycyl-tRNA(Gly) + 8 L-Histidyl-tRNA(His) + 43 L-Isoleucyl-tRNA(Ile) + 54 L-Leucyl-tRNA(Leu) + 36 L-Lysine-tRNA (Lys) + 8 L-Methionyl-tRNA (Met) + 18 L-Phenylalanyl-tRNA(Phe) + 33 L-Prolyl-tRNA(Pro) + 31 L-Seryl-tRNA(Ser) + 31 L-Threonyl-tRNA(Thr) + 3 L-Tryptophanyl-tRNA(Trp) + 27 L-Valyl-tRNA(Val) + 27 L-Aspartyl-tRNA(Asp) + 30 L-Glutamyl-tRNA(Glu) → 2046 H+ + 2046 Phosphate + 1023 ADP + 1023 GDP + 23 tRNA(Tyr) + 32 tRNA(Ala) + 21 tRNA(Arg) + 21 tRNA(Asn) + 11 tRNA(Cys) + 22 tRNA(Gln) + 32 tRNA(Gly) + 8 tRNA(His) + 43 tRNA(Ile) + 54 tRNA(Leu) + 36 tRNA(Lys) + 8 tRNA(Met) + 18 tRNA(Phe) + 33 tRNA(Pro) + 31 tRNA(Ser) + 31 tRNA(Thr) + 3 tRNA(Trp) + 27 tRNA(Val) + 27 tRNA(Asp) + 30 tRNA (Glu) + PAS_chr3_0482_peptide  (cytoplasm)

15843. r_PAS_chr3_0489_peptide_translation
   3418 H2O + 1709 ATP + 1709 GTP + 43 L-Tyrosyl-tRNA(Tyr) + 55 L-Alanyl-tRNA(Ala) + 32 L-Arginyl-tRNA(Arg) + 30 L-Asparaginyl-tRNA(Asn) + 7 L-Cysteinyl-tRNA(Cys) + 17 L-Glutaminyl-tRNA(Gln) + 57 Glycyl-tRNA(Gly) + 21 L-Histidyl-tRNA(His) + 69 L-Isoleucyl-tRNA(Ile) + 73 L-Leucyl-tRNA(Leu) + 49 L-Lysine-tRNA (Lys) + 14 L-Methionyl-tRNA (Met) + 50 L-Phenylalanyl-tRNA(Phe) + 44 L-Prolyl-tRNA(Pro) + 74 L-Seryl-tRNA(Ser) + 45 L-Threonyl-tRNA(Thr) + 15 L-Tryptophanyl-tRNA(Trp) + 73 L-Valyl-tRNA(Val) + 45 L-Aspartyl-tRNA(Asp) + 41 L-Glutamyl-tRNA(Glu) → 3418 H+ + 3418 Phosphate + 1709 ADP + 1709 GDP + 43 tRNA(Tyr) + 55 tRNA(Ala) + 32 tRNA(Arg) + 30 tRNA(Asn) + 7 tRNA(Cys) + 17 tRNA(Gln) + 57 tRNA(Gly) + 21 tRNA(His) + 69 tRNA(Ile) + 73 tRNA(Leu) + 49 tRNA(Lys) + 14 tRNA(Met) + 50 tRNA(Phe) + 44 tRNA(Pro) + 74 tRNA(Ser) + 45 tRNA(Thr) + 15 tRNA(Trp) + 73 tRNA(Val) + 45 tRNA(Asp) + 41 tRNA (Glu) + PAS_chr3_0489_peptide  (cytoplasm)

15844. r_PAS_chr3_0495_peptide_translation
   3262 H2O + 1631 ATP + 1631 GTP + 24 L-Tyrosyl-tRNA(Tyr) + 62 L-Alanyl-tRNA(Ala) + 22 L-Arginyl-tRNA(Arg) + 28 L-Asparaginyl-tRNA(Asn) + 7 L-Cysteinyl-tRNA(Cys) + 24 L-Glutaminyl-tRNA(Gln) + 38 Glycyl-tRNA(Gly) + 11 L-Histidyl-tRNA(His) + 83 L-Isoleucyl-tRNA(Ile) + 101 L-Leucyl-tRNA(Leu) + 46 L-Lysine-tRNA (Lys) + 20 L-Methionyl-tRNA (Met) + 41 L-Phenylalanyl-tRNA(Phe) + 37 L-Prolyl-tRNA(Pro) + 80 L-Seryl-tRNA(Ser) + 46 L-Threonyl-tRNA(Thr) + 13 L-Tryptophanyl-tRNA(Trp) + 59 L-Valyl-tRNA(Val) + 37 L-Aspartyl-tRNA(Asp) + 36 L-Glutamyl-tRNA(Glu) → 3262 H+ + 3262 Phosphate + 1631 ADP + 1631 GDP + 24 tRNA(Tyr) + 62 tRNA(Ala) + 22 tRNA(Arg) + 28 tRNA(Asn) + 7 tRNA(Cys) + 24 tRNA(Gln) + 38 tRNA(Gly) + 11 tRNA(His) + 83 tRNA(Ile) + 101 tRNA(Leu) + 46 tRNA(Lys) + 20 tRNA(Met) + 41 tRNA(Phe) + 37 tRNA(Pro) + 80 tRNA(Ser) + 46 tRNA(Thr) + 13 tRNA(Trp) + 59 tRNA(Val) + 37 tRNA(Asp) + 36 tRNA (Glu) + PAS_chr3_0495_peptide  (cytoplasm)

15845. r_PAS_chr3_0506_peptide_translation
   6186 H2O + 3093 ATP + 3093 GTP + 44 L-Tyrosyl-tRNA(Tyr) + 107 L-Alanyl-tRNA(Ala) + 61 L-Arginyl-tRNA(Arg) + 67 L-Asparaginyl-tRNA(Asn) + 17 L-Cysteinyl-tRNA(Cys) + 37 L-Glutaminyl-tRNA(Gln) + 114 Glycyl-tRNA(Gly) + 39 L-Histidyl-tRNA(His) + 110 L-Isoleucyl-tRNA(Ile) + 146 L-Leucyl-tRNA(Leu) + 111 L-Lysine-tRNA (Lys) + 30 L-Methionyl-tRNA (Met) + 62 L-Phenylalanyl-tRNA(Phe) + 61 L-Prolyl-tRNA(Pro) + 119 L-Seryl-tRNA(Ser) + 100 L-Threonyl-tRNA(Thr) + 13 L-Tryptophanyl-tRNA(Trp) + 123 L-Valyl-tRNA(Val) + 92 L-Aspartyl-tRNA(Asp) + 93 L-Glutamyl-tRNA(Glu) → 6186 H+ + 6186 Phosphate + 3093 ADP + 3093 GDP + 44 tRNA(Tyr) + 107 tRNA(Ala) + 61 tRNA(Arg) + 67 tRNA(Asn) + 17 tRNA(Cys) + 37 tRNA(Gln) + 114 tRNA(Gly) + 39 tRNA(His) + 110 tRNA(Ile) + 146 tRNA(Leu) + 111 tRNA(Lys) + 30 tRNA(Met) + 62 tRNA(Phe) + 61 tRNA(Pro) + 119 tRNA(Ser) + 100 tRNA(Thr) + 13 tRNA(Trp) + 123 tRNA(Val) + 92 tRNA(Asp) + 93 tRNA (Glu) + PAS_chr3_0506_peptide  (cytoplasm)

15846. r_PAS_chr3_0507_peptide_translation
   2118 H2O + 1059 ATP + 1059 GTP + 22 L-Tyrosyl-tRNA(Tyr) + 41 L-Alanyl-tRNA(Ala) + 18 L-Arginyl-tRNA(Arg) + 19 L-Asparaginyl-tRNA(Asn) + 9 L-Cysteinyl-tRNA(Cys) + 16 L-Glutaminyl-tRNA(Gln) + 21 Glycyl-tRNA(Gly) + 9 L-Histidyl-tRNA(His) + 45 L-Isoleucyl-tRNA(Ile) + 37 L-Leucyl-tRNA(Leu) + 43 L-Lysine-tRNA (Lys) + 20 L-Methionyl-tRNA (Met) + 28 L-Phenylalanyl-tRNA(Phe) + 30 L-Prolyl-tRNA(Pro) + 35 L-Seryl-tRNA(Ser) + 23 L-Threonyl-tRNA(Thr) + 10 L-Tryptophanyl-tRNA(Trp) + 37 L-Valyl-tRNA(Val) + 35 L-Aspartyl-tRNA(Asp) + 31 L-Glutamyl-tRNA(Glu) → 2118 H+ + 2118 Phosphate + 1059 ADP + 1059 GDP + 22 tRNA(Tyr) + 41 tRNA(Ala) + 18 tRNA(Arg) + 19 tRNA(Asn) + 9 tRNA(Cys) + 16 tRNA(Gln) + 21 tRNA(Gly) + 9 tRNA(His) + 45 tRNA(Ile) + 37 tRNA(Leu) + 43 tRNA(Lys) + 20 tRNA(Met) + 28 tRNA(Phe) + 30 tRNA(Pro) + 35 tRNA(Ser) + 23 tRNA(Thr) + 10 tRNA(Trp) + 37 tRNA(Val) + 35 tRNA(Asp) + 31 tRNA (Glu) + PAS_chr3_0507_peptide  (cytoplasm)

15847. r_PAS_chr3_0510_peptide_translation
   2238 H2O + 1119 ATP + 1119 GTP + 20 L-Tyrosyl-tRNA(Tyr) + 26 L-Alanyl-tRNA(Ala) + 34 L-Arginyl-tRNA(Arg) + 31 L-Asparaginyl-tRNA(Asn) + 3 L-Cysteinyl-tRNA(Cys) + 30 L-Glutaminyl-tRNA(Gln) + 19 Glycyl-tRNA(Gly) + 14 L-Histidyl-tRNA(His) + 33 L-Isoleucyl-tRNA(Ile) + 51 L-Leucyl-tRNA(Leu) + 56 L-Lysine-tRNA (Lys) + 9 L-Methionyl-tRNA (Met) + 14 L-Phenylalanyl-tRNA(Phe) + 20 L-Prolyl-tRNA(Pro) + 53 L-Seryl-tRNA(Ser) + 31 L-Threonyl-tRNA(Thr) + L-Tryptophanyl-tRNA(Trp) + 14 L-Valyl-tRNA(Val) + 40 L-Aspartyl-tRNA(Asp) + 60 L-Glutamyl-tRNA(Glu) → 2238 H+ + 2238 Phosphate + 1119 ADP + 1119 GDP + 20 tRNA(Tyr) + 26 tRNA(Ala) + 34 tRNA(Arg) + 31 tRNA(Asn) + 3 tRNA(Cys) + 30 tRNA(Gln) + 19 tRNA(Gly) + 14 tRNA(His) + 33 tRNA(Ile) + 51 tRNA(Leu) + 56 tRNA(Lys) + 9 tRNA(Met) + 14 tRNA(Phe) + 20 tRNA(Pro) + 53 tRNA(Ser) + 31 tRNA(Thr) + tRNA(Trp) + 14 tRNA(Val) + 40 tRNA(Asp) + 60 tRNA (Glu) + PAS_chr3_0510_peptide  (cytoplasm)

15848. r_PAS_chr3_0511_peptide_translation
   2170 H2O + 1085 ATP + 1085 GTP + 22 L-Tyrosyl-tRNA(Tyr) + 47 L-Alanyl-tRNA(Ala) + 12 L-Arginyl-tRNA(Arg) + 19 L-Asparaginyl-tRNA(Asn) + 15 L-Cysteinyl-tRNA(Cys) + 11 L-Glutaminyl-tRNA(Gln) + 36 Glycyl-tRNA(Gly) + 9 L-Histidyl-tRNA(His) + 44 L-Isoleucyl-tRNA(Ile) + 51 L-Leucyl-tRNA(Leu) + 20 L-Lysine-tRNA (Lys) + 13 L-Methionyl-tRNA (Met) + 48 L-Phenylalanyl-tRNA(Phe) + 18 L-Prolyl-tRNA(Pro) + 58 L-Seryl-tRNA(Ser) + 31 L-Threonyl-tRNA(Thr) + 12 L-Tryptophanyl-tRNA(Trp) + 40 L-Valyl-tRNA(Val) + 20 L-Aspartyl-tRNA(Asp) + 16 L-Glutamyl-tRNA(Glu) → 2170 H+ + 2170 Phosphate + 1085 ADP + 1085 GDP + 22 tRNA(Tyr) + 47 tRNA(Ala) + 12 tRNA(Arg) + 19 tRNA(Asn) + 15 tRNA(Cys) + 11 tRNA(Gln) + 36 tRNA(Gly) + 9 tRNA(His) + 44 tRNA(Ile) + 51 tRNA(Leu) + 20 tRNA(Lys) + 13 tRNA(Met) + 48 tRNA(Phe) + 18 tRNA(Pro) + 58 tRNA(Ser) + 31 tRNA(Thr) + 12 tRNA(Trp) + 40 tRNA(Val) + 20 tRNA(Asp) + 16 tRNA (Glu) + PAS_chr3_0511_peptide  (cytoplasm)

15849. r_PAS_chr3_0512_peptide_translation
   3106 H2O + 1553 ATP + 1553 GTP + 28 L-Tyrosyl-tRNA(Tyr) + 32 L-Alanyl-tRNA(Ala) + 28 L-Arginyl-tRNA(Arg) + 37 L-Asparaginyl-tRNA(Asn) + 3 L-Cysteinyl-tRNA(Cys) + 19 L-Glutaminyl-tRNA(Gln) + 40 Glycyl-tRNA(Gly) + 12 L-Histidyl-tRNA(His) + 41 L-Isoleucyl-tRNA(Ile) + 73 L-Leucyl-tRNA(Leu) + 52 L-Lysine-tRNA (Lys) + 13 L-Methionyl-tRNA (Met) + 29 L-Phenylalanyl-tRNA(Phe) + 44 L-Prolyl-tRNA(Pro) + 85 L-Seryl-tRNA(Ser) + 43 L-Threonyl-tRNA(Thr) + 4 L-Tryptophanyl-tRNA(Trp) + 40 L-Valyl-tRNA(Val) + 86 L-Aspartyl-tRNA(Asp) + 67 L-Glutamyl-tRNA(Glu) → 3106 H+ + 3106 Phosphate + 1553 ADP + 1553 GDP + 28 tRNA(Tyr) + 32 tRNA(Ala) + 28 tRNA(Arg) + 37 tRNA(Asn) + 3 tRNA(Cys) + 19 tRNA(Gln) + 40 tRNA(Gly) + 12 tRNA(His) + 41 tRNA(Ile) + 73 tRNA(Leu) + 52 tRNA(Lys) + 13 tRNA(Met) + 29 tRNA(Phe) + 44 tRNA(Pro) + 85 tRNA(Ser) + 43 tRNA(Thr) + 4 tRNA(Trp) + 40 tRNA(Val) + 86 tRNA(Asp) + 67 tRNA (Glu) + PAS_chr3_0512_peptide  (cytoplasm)

15850. r_PAS_chr3_0519_peptide_translation
   2218 H2O + 1109 ATP + 1109 GTP + 16 L-Tyrosyl-tRNA(Tyr) + 32 L-Alanyl-tRNA(Ala) + 12 L-Arginyl-tRNA(Arg) + 23 L-Asparaginyl-tRNA(Asn) + 3 L-Cysteinyl-tRNA(Cys) + 15 L-Glutaminyl-tRNA(Gln) + 39 Glycyl-tRNA(Gly) + 8 L-Histidyl-tRNA(His) + 57 L-Isoleucyl-tRNA(Ile) + 80 L-Leucyl-tRNA(Leu) + 25 L-Lysine-tRNA (Lys) + 9 L-Methionyl-tRNA (Met) + 41 L-Phenylalanyl-tRNA(Phe) + 19 L-Prolyl-tRNA(Pro) + 61 L-Seryl-tRNA(Ser) + 30 L-Threonyl-tRNA(Thr) + 8 L-Tryptophanyl-tRNA(Trp) + 45 L-Valyl-tRNA(Val) + 21 L-Aspartyl-tRNA(Asp) + 10 L-Glutamyl-tRNA(Glu) → 2218 H+ + 2218 Phosphate + 1109 ADP + 1109 GDP + 16 tRNA(Tyr) + 32 tRNA(Ala) + 12 tRNA(Arg) + 23 tRNA(Asn) + 3 tRNA(Cys) + 15 tRNA(Gln) + 39 tRNA(Gly) + 8 tRNA(His) + 57 tRNA(Ile) + 80 tRNA(Leu) + 25 tRNA(Lys) + 9 tRNA(Met) + 41 tRNA(Phe) + 19 tRNA(Pro) + 61 tRNA(Ser) + 30 tRNA(Thr) + 8 tRNA(Trp) + 45 tRNA(Val) + 21 tRNA(Asp) + 10 tRNA (Glu) + PAS_chr3_0519_peptide  (cytoplasm)

15851. r_PAS_chr3_0528_peptide_translation
   1782 H2O + 891 ATP + 891 GTP + 16 L-Tyrosyl-tRNA(Tyr) + 40 L-Alanyl-tRNA(Ala) + 11 L-Arginyl-tRNA(Arg) + 16 L-Asparaginyl-tRNA(Asn) + 6 L-Cysteinyl-tRNA(Cys) + 13 L-Glutaminyl-tRNA(Gln) + 29 Glycyl-tRNA(Gly) + 5 L-Histidyl-tRNA(His) + 28 L-Isoleucyl-tRNA(Ile) + 46 L-Leucyl-tRNA(Leu) + 34 L-Lysine-tRNA (Lys) + 8 L-Methionyl-tRNA (Met) + 16 L-Phenylalanyl-tRNA(Phe) + 22 L-Prolyl-tRNA(Pro) + 31 L-Seryl-tRNA(Ser) + 27 L-Threonyl-tRNA(Thr) + 6 L-Tryptophanyl-tRNA(Trp) + 34 L-Valyl-tRNA(Val) + 25 L-Aspartyl-tRNA(Asp) + 32 L-Glutamyl-tRNA(Glu) → 1782 H+ + 1782 Phosphate + 891 ADP + 891 GDP + 16 tRNA(Tyr) + 40 tRNA(Ala) + 11 tRNA(Arg) + 16 tRNA(Asn) + 6 tRNA(Cys) + 13 tRNA(Gln) + 29 tRNA(Gly) + 5 tRNA(His) + 28 tRNA(Ile) + 46 tRNA(Leu) + 34 tRNA(Lys) + 8 tRNA(Met) + 16 tRNA(Phe) + 22 tRNA(Pro) + 31 tRNA(Ser) + 27 tRNA(Thr) + 6 tRNA(Trp) + 34 tRNA(Val) + 25 tRNA(Asp) + 32 tRNA (Glu) + PAS_chr3_0528_peptide  (cytoplasm)

15852. r_PAS_chr3_0535_peptide_translation
   1538 H2O + 769 ATP + 769 GTP + 27 L-Tyrosyl-tRNA(Tyr) + 15 L-Alanyl-tRNA(Ala) + 10 L-Arginyl-tRNA(Arg) + 12 L-Asparaginyl-tRNA(Asn) + 3 L-Cysteinyl-tRNA(Cys) + 11 L-Glutaminyl-tRNA(Gln) + 22 Glycyl-tRNA(Gly) + 22 L-Histidyl-tRNA(His) + 13 L-Isoleucyl-tRNA(Ile) + 53 L-Leucyl-tRNA(Leu) + 20 L-Lysine-tRNA (Lys) + 13 L-Methionyl-tRNA (Met) + 26 L-Phenylalanyl-tRNA(Phe) + 20 L-Prolyl-tRNA(Pro) + 16 L-Seryl-tRNA(Ser) + 18 L-Threonyl-tRNA(Thr) + 8 L-Tryptophanyl-tRNA(Trp) + 28 L-Valyl-tRNA(Val) + 22 L-Aspartyl-tRNA(Asp) + 25 L-Glutamyl-tRNA(Glu) → 1538 H+ + 1538 Phosphate + 769 ADP + 769 GDP + 27 tRNA(Tyr) + 15 tRNA(Ala) + 10 tRNA(Arg) + 12 tRNA(Asn) + 3 tRNA(Cys) + 11 tRNA(Gln) + 22 tRNA(Gly) + 22 tRNA(His) + 13 tRNA(Ile) + 53 tRNA(Leu) + 20 tRNA(Lys) + 13 tRNA(Met) + 26 tRNA(Phe) + 20 tRNA(Pro) + 16 tRNA(Ser) + 18 tRNA(Thr) + 8 tRNA(Trp) + 28 tRNA(Val) + 22 tRNA(Asp) + 25 tRNA (Glu) + PAS_chr3_0535_peptide  (cytoplasm)

15853. r_PAS_chr3_0552_peptide_translation
   1326 H2O + 663 ATP + 663 GTP + 11 L-Tyrosyl-tRNA(Tyr) + 20 L-Alanyl-tRNA(Ala) + 14 L-Arginyl-tRNA(Arg) + 15 L-Asparaginyl-tRNA(Asn) + 2 L-Cysteinyl-tRNA(Cys) + 5 L-Glutaminyl-tRNA(Gln) + 20 Glycyl-tRNA(Gly) + 8 L-Histidyl-tRNA(His) + 28 L-Isoleucyl-tRNA(Ile) + 37 L-Leucyl-tRNA(Leu) + 22 L-Lysine-tRNA (Lys) + 12 L-Methionyl-tRNA (Met) + 16 L-Phenylalanyl-tRNA(Phe) + 12 L-Prolyl-tRNA(Pro) + 26 L-Seryl-tRNA(Ser) + 14 L-Threonyl-tRNA(Thr) + 2 L-Tryptophanyl-tRNA(Trp) + 29 L-Valyl-tRNA(Val) + 22 L-Aspartyl-tRNA(Asp) + 16 L-Glutamyl-tRNA(Glu) → 1326 H+ + 1326 Phosphate + 663 ADP + 663 GDP + 11 tRNA(Tyr) + 20 tRNA(Ala) + 14 tRNA(Arg) + 15 tRNA(Asn) + 2 tRNA(Cys) + 5 tRNA(Gln) + 20 tRNA(Gly) + 8 tRNA(His) + 28 tRNA(Ile) + 37 tRNA(Leu) + 22 tRNA(Lys) + 12 tRNA(Met) + 16 tRNA(Phe) + 12 tRNA(Pro) + 26 tRNA(Ser) + 14 tRNA(Thr) + 2 tRNA(Trp) + 29 tRNA(Val) + 22 tRNA(Asp) + 16 tRNA (Glu) + PAS_chr3_0552_peptide  (cytoplasm)

15854. r_PAS_chr3_0561_peptide_translation
   2490 H2O + 1245 ATP + 1245 GTP + 25 L-Tyrosyl-tRNA(Tyr) + 44 L-Alanyl-tRNA(Ala) + 26 L-Arginyl-tRNA(Arg) + 27 L-Asparaginyl-tRNA(Asn) + 4 L-Cysteinyl-tRNA(Cys) + 14 L-Glutaminyl-tRNA(Gln) + 46 Glycyl-tRNA(Gly) + 26 L-Histidyl-tRNA(His) + 42 L-Isoleucyl-tRNA(Ile) + 57 L-Leucyl-tRNA(Leu) + 32 L-Lysine-tRNA (Lys) + 12 L-Methionyl-tRNA (Met) + 29 L-Phenylalanyl-tRNA(Phe) + 29 L-Prolyl-tRNA(Pro) + 53 L-Seryl-tRNA(Ser) + 32 L-Threonyl-tRNA(Thr) + 11 L-Tryptophanyl-tRNA(Trp) + 40 L-Valyl-tRNA(Val) + 40 L-Aspartyl-tRNA(Asp) + 33 L-Glutamyl-tRNA(Glu) → 2490 H+ + 2490 Phosphate + 1245 ADP + 1245 GDP + 25 tRNA(Tyr) + 44 tRNA(Ala) + 26 tRNA(Arg) + 27 tRNA(Asn) + 4 tRNA(Cys) + 14 tRNA(Gln) + 46 tRNA(Gly) + 26 tRNA(His) + 42 tRNA(Ile) + 57 tRNA(Leu) + 32 tRNA(Lys) + 12 tRNA(Met) + 29 tRNA(Phe) + 29 tRNA(Pro) + 53 tRNA(Ser) + 32 tRNA(Thr) + 11 tRNA(Trp) + 40 tRNA(Val) + 40 tRNA(Asp) + 33 tRNA (Glu) + PAS_chr3_0561_peptide  (cytoplasm)

15855. r_PAS_chr3_0566_peptide_translation
   1566 H2O + 783 ATP + 783 GTP + 14 L-Tyrosyl-tRNA(Tyr) + 36 L-Alanyl-tRNA(Ala) + 11 L-Arginyl-tRNA(Arg) + 20 L-Asparaginyl-tRNA(Asn) + L-Cysteinyl-tRNA(Cys) + 12 L-Glutaminyl-tRNA(Gln) + 30 Glycyl-tRNA(Gly) + 9 L-Histidyl-tRNA(His) + 25 L-Isoleucyl-tRNA(Ile) + 37 L-Leucyl-tRNA(Leu) + 27 L-Lysine-tRNA (Lys) + 6 L-Methionyl-tRNA (Met) + 16 L-Phenylalanyl-tRNA(Phe) + 15 L-Prolyl-tRNA(Pro) + 32 L-Seryl-tRNA(Ser) + 20 L-Threonyl-tRNA(Thr) + 2 L-Tryptophanyl-tRNA(Trp) + 35 L-Valyl-tRNA(Val) + 18 L-Aspartyl-tRNA(Asp) + 25 L-Glutamyl-tRNA(Glu) → 1566 H+ + 1566 Phosphate + 783 ADP + 783 GDP + 14 tRNA(Tyr) + 36 tRNA(Ala) + 11 tRNA(Arg) + 20 tRNA(Asn) + tRNA(Cys) + 12 tRNA(Gln) + 30 tRNA(Gly) + 9 tRNA(His) + 25 tRNA(Ile) + 37 tRNA(Leu) + 27 tRNA(Lys) + 6 tRNA(Met) + 16 tRNA(Phe) + 15 tRNA(Pro) + 32 tRNA(Ser) + 20 tRNA(Thr) + 2 tRNA(Trp) + 35 tRNA(Val) + 18 tRNA(Asp) + 25 tRNA (Glu) + PAS_chr3_0566_peptide  (cytoplasm)

15856. r_PAS_chr3_0568_peptide_translation
   6978 H2O + 3489 ATP + 3489 GTP + 68 L-Tyrosyl-tRNA(Tyr) + 104 L-Alanyl-tRNA(Ala) + 86 L-Arginyl-tRNA(Arg) + 64 L-Asparaginyl-tRNA(Asn) + 20 L-Cysteinyl-tRNA(Cys) + 82 L-Glutaminyl-tRNA(Gln) + 111 Glycyl-tRNA(Gly) + 34 L-Histidyl-tRNA(His) + 100 L-Isoleucyl-tRNA(Ile) + 134 L-Leucyl-tRNA(Leu) + 91 L-Lysine-tRNA (Lys) + 56 L-Methionyl-tRNA (Met) + 56 L-Phenylalanyl-tRNA(Phe) + 133 L-Prolyl-tRNA(Pro) + 160 L-Seryl-tRNA(Ser) + 102 L-Threonyl-tRNA(Thr) + 14 L-Tryptophanyl-tRNA(Trp) + 110 L-Valyl-tRNA(Val) + 104 L-Aspartyl-tRNA(Asp) + 115 L-Glutamyl-tRNA(Glu) → 6978 H+ + 6978 Phosphate + 3489 ADP + 3489 GDP + 68 tRNA(Tyr) + 104 tRNA(Ala) + 86 tRNA(Arg) + 64 tRNA(Asn) + 20 tRNA(Cys) + 82 tRNA(Gln) + 111 tRNA(Gly) + 34 tRNA(His) + 100 tRNA(Ile) + 134 tRNA(Leu) + 91 tRNA(Lys) + 56 tRNA(Met) + 56 tRNA(Phe) + 133 tRNA(Pro) + 160 tRNA(Ser) + 102 tRNA(Thr) + 14 tRNA(Trp) + 110 tRNA(Val) + 104 tRNA(Asp) + 115 tRNA (Glu) + PAS_chr3_0568_peptide  (cytoplasm)

15857. r_PAS_chr3_0569_peptide_translation
   2706 H2O + 1353 ATP + 1353 GTP + 31 L-Tyrosyl-tRNA(Tyr) + 38 L-Alanyl-tRNA(Ala) + 30 L-Arginyl-tRNA(Arg) + 39 L-Asparaginyl-tRNA(Asn) + 8 L-Cysteinyl-tRNA(Cys) + 22 L-Glutaminyl-tRNA(Gln) + 59 Glycyl-tRNA(Gly) + 16 L-Histidyl-tRNA(His) + 33 L-Isoleucyl-tRNA(Ile) + 74 L-Leucyl-tRNA(Leu) + 38 L-Lysine-tRNA (Lys) + 13 L-Methionyl-tRNA (Met) + 34 L-Phenylalanyl-tRNA(Phe) + 30 L-Prolyl-tRNA(Pro) + 43 L-Seryl-tRNA(Ser) + 44 L-Threonyl-tRNA(Thr) + 6 L-Tryptophanyl-tRNA(Trp) + 49 L-Valyl-tRNA(Val) + 30 L-Aspartyl-tRNA(Asp) + 39 L-Glutamyl-tRNA(Glu) → 2706 H+ + 2706 Phosphate + 1353 ADP + 1353 GDP + 31 tRNA(Tyr) + 38 tRNA(Ala) + 30 tRNA(Arg) + 39 tRNA(Asn) + 8 tRNA(Cys) + 22 tRNA(Gln) + 59 tRNA(Gly) + 16 tRNA(His) + 33 tRNA(Ile) + 74 tRNA(Leu) + 38 tRNA(Lys) + 13 tRNA(Met) + 34 tRNA(Phe) + 30 tRNA(Pro) + 43 tRNA(Ser) + 44 tRNA(Thr) + 6 tRNA(Trp) + 49 tRNA(Val) + 30 tRNA(Asp) + 39 tRNA (Glu) + PAS_chr3_0569_peptide  (cytoplasm)

15858. r_PAS_chr3_0570_peptide_translation
   1238 H2O + 619 ATP + 619 GTP + 14 L-Tyrosyl-tRNA(Tyr) + 19 L-Alanyl-tRNA(Ala) + 13 L-Arginyl-tRNA(Arg) + 10 L-Asparaginyl-tRNA(Asn) + 3 L-Cysteinyl-tRNA(Cys) + 6 L-Glutaminyl-tRNA(Gln) + 14 Glycyl-tRNA(Gly) + 7 L-Histidyl-tRNA(His) + 31 L-Isoleucyl-tRNA(Ile) + 30 L-Leucyl-tRNA(Leu) + 22 L-Lysine-tRNA (Lys) + 14 L-Methionyl-tRNA (Met) + 12 L-Phenylalanyl-tRNA(Phe) + 16 L-Prolyl-tRNA(Pro) + 30 L-Seryl-tRNA(Ser) + 25 L-Threonyl-tRNA(Thr) + L-Tryptophanyl-tRNA(Trp) + 23 L-Valyl-tRNA(Val) + 8 L-Aspartyl-tRNA(Asp) + 11 L-Glutamyl-tRNA(Glu) → 1238 H+ + 1238 Phosphate + 619 ADP + 619 GDP + 14 tRNA(Tyr) + 19 tRNA(Ala) + 13 tRNA(Arg) + 10 tRNA(Asn) + 3 tRNA(Cys) + 6 tRNA(Gln) + 14 tRNA(Gly) + 7 tRNA(His) + 31 tRNA(Ile) + 30 tRNA(Leu) + 22 tRNA(Lys) + 14 tRNA(Met) + 12 tRNA(Phe) + 16 tRNA(Pro) + 30 tRNA(Ser) + 25 tRNA(Thr) + tRNA(Trp) + 23 tRNA(Val) + 8 tRNA(Asp) + 11 tRNA (Glu) + PAS_chr3_0570_peptide  (cytoplasm)

15859. r_PAS_chr3_0574_peptide_translation
   1446 H2O + 723 ATP + 723 GTP + 2 L-Tyrosyl-tRNA(Tyr) + 15 L-Alanyl-tRNA(Ala) + 20 L-Arginyl-tRNA(Arg) + 17 L-Asparaginyl-tRNA(Asn) + 11 L-Glutaminyl-tRNA(Gln) + 28 Glycyl-tRNA(Gly) + 9 L-Histidyl-tRNA(His) + 15 L-Isoleucyl-tRNA(Ile) + 27 L-Leucyl-tRNA(Leu) + 28 L-Lysine-tRNA (Lys) + 10 L-Methionyl-tRNA (Met) + 9 L-Phenylalanyl-tRNA(Phe) + 25 L-Prolyl-tRNA(Pro) + 33 L-Seryl-tRNA(Ser) + 30 L-Threonyl-tRNA(Thr) + 27 L-Valyl-tRNA(Val) + 24 L-Aspartyl-tRNA(Asp) + 31 L-Glutamyl-tRNA(Glu) → 1446 H+ + 1446 Phosphate + 723 ADP + 723 GDP + 2 tRNA(Tyr) + 15 tRNA(Ala) + 20 tRNA(Arg) + 17 tRNA(Asn) + 11 tRNA(Gln) + 28 tRNA(Gly) + 9 tRNA(His) + 15 tRNA(Ile) + 27 tRNA(Leu) + 28 tRNA(Lys) + 10 tRNA(Met) + 9 tRNA(Phe) + 25 tRNA(Pro) + 33 tRNA(Ser) + 30 tRNA(Thr) + 27 tRNA(Val) + 24 tRNA(Asp) + 31 tRNA (Glu) + PAS_chr3_0574_peptide  (cytoplasm)

15860. r_PAS_chr3_0576_peptide_translation
   2190 H2O + 1095 ATP + 1095 GTP + 15 L-Tyrosyl-tRNA(Tyr) + 61 L-Alanyl-tRNA(Ala) + 35 L-Arginyl-tRNA(Arg) + 17 L-Asparaginyl-tRNA(Asn) + 3 L-Cysteinyl-tRNA(Cys) + 27 L-Glutaminyl-tRNA(Gln) + 47 Glycyl-tRNA(Gly) + 2 L-Histidyl-tRNA(His) + 28 L-Isoleucyl-tRNA(Ile) + 59 L-Leucyl-tRNA(Leu) + 31 L-Lysine-tRNA (Lys) + 6 L-Methionyl-tRNA (Met) + 17 L-Phenylalanyl-tRNA(Phe) + 24 L-Prolyl-tRNA(Pro) + 38 L-Seryl-tRNA(Ser) + 24 L-Threonyl-tRNA(Thr) + 2 L-Tryptophanyl-tRNA(Trp) + 53 L-Valyl-tRNA(Val) + 23 L-Aspartyl-tRNA(Asp) + 35 L-Glutamyl-tRNA(Glu) → 2190 H+ + 2190 Phosphate + 1095 ADP + 1095 GDP + 15 tRNA(Tyr) + 61 tRNA(Ala) + 35 tRNA(Arg) + 17 tRNA(Asn) + 3 tRNA(Cys) + 27 tRNA(Gln) + 47 tRNA(Gly) + 2 tRNA(His) + 28 tRNA(Ile) + 59 tRNA(Leu) + 31 tRNA(Lys) + 6 tRNA(Met) + 17 tRNA(Phe) + 24 tRNA(Pro) + 38 tRNA(Ser) + 24 tRNA(Thr) + 2 tRNA(Trp) + 53 tRNA(Val) + 23 tRNA(Asp) + 35 tRNA (Glu) + PAS_chr3_0576_peptide  (cytoplasm)

15861. r_PAS_chr3_0578_peptide_translation
   1282 H2O + 641 ATP + 641 GTP + 9 L-Tyrosyl-tRNA(Tyr) + 15 L-Alanyl-tRNA(Ala) + 20 L-Arginyl-tRNA(Arg) + 10 L-Asparaginyl-tRNA(Asn) + 2 L-Cysteinyl-tRNA(Cys) + 11 L-Glutaminyl-tRNA(Gln) + 22 Glycyl-tRNA(Gly) + 12 L-Histidyl-tRNA(His) + 21 L-Isoleucyl-tRNA(Ile) + 34 L-Leucyl-tRNA(Leu) + 20 L-Lysine-tRNA (Lys) + 8 L-Methionyl-tRNA (Met) + 14 L-Phenylalanyl-tRNA(Phe) + 16 L-Prolyl-tRNA(Pro) + 26 L-Seryl-tRNA(Ser) + 18 L-Threonyl-tRNA(Thr) + 6 L-Tryptophanyl-tRNA(Trp) + 16 L-Valyl-tRNA(Val) + 15 L-Aspartyl-tRNA(Asp) + 25 L-Glutamyl-tRNA(Glu) → 1282 H+ + 1282 Phosphate + 641 ADP + 641 GDP + 9 tRNA(Tyr) + 15 tRNA(Ala) + 20 tRNA(Arg) + 10 tRNA(Asn) + 2 tRNA(Cys) + 11 tRNA(Gln) + 22 tRNA(Gly) + 12 tRNA(His) + 21 tRNA(Ile) + 34 tRNA(Leu) + 20 tRNA(Lys) + 8 tRNA(Met) + 14 tRNA(Phe) + 16 tRNA(Pro) + 26 tRNA(Ser) + 18 tRNA(Thr) + 6 tRNA(Trp) + 16 tRNA(Val) + 15 tRNA(Asp) + 25 tRNA (Glu) + PAS_chr3_0578_peptide  (cytoplasm)

15862. r_PAS_chr3_0579_peptide_translation
   2674 H2O + 1337 ATP + 1337 GTP + 25 L-Tyrosyl-tRNA(Tyr) + 70 L-Alanyl-tRNA(Ala) + 33 L-Arginyl-tRNA(Arg) + 22 L-Asparaginyl-tRNA(Asn) + 5 L-Cysteinyl-tRNA(Cys) + 23 L-Glutaminyl-tRNA(Gln) + 36 Glycyl-tRNA(Gly) + 17 L-Histidyl-tRNA(His) + 19 L-Isoleucyl-tRNA(Ile) + 70 L-Leucyl-tRNA(Leu) + 50 L-Lysine-tRNA (Lys) + 14 L-Methionyl-tRNA (Met) + 23 L-Phenylalanyl-tRNA(Phe) + 31 L-Prolyl-tRNA(Pro) + 41 L-Seryl-tRNA(Ser) + 35 L-Threonyl-tRNA(Thr) + 6 L-Tryptophanyl-tRNA(Trp) + 57 L-Valyl-tRNA(Val) + 40 L-Aspartyl-tRNA(Asp) + 51 L-Glutamyl-tRNA(Glu) → 2674 H+ + 2674 Phosphate + 1337 ADP + 1337 GDP + 25 tRNA(Tyr) + 70 tRNA(Ala) + 33 tRNA(Arg) + 22 tRNA(Asn) + 5 tRNA(Cys) + 23 tRNA(Gln) + 36 tRNA(Gly) + 17 tRNA(His) + 19 tRNA(Ile) + 70 tRNA(Leu) + 50 tRNA(Lys) + 14 tRNA(Met) + 23 tRNA(Phe) + 31 tRNA(Pro) + 41 tRNA(Ser) + 35 tRNA(Thr) + 6 tRNA(Trp) + 57 tRNA(Val) + 40 tRNA(Asp) + 51 tRNA (Glu) + PAS_chr3_0579_peptide  (cytoplasm)

15863. r_PAS_chr3_0585_peptide_translation
   822 H2O + 411 ATP + 411 GTP + 14 L-Tyrosyl-tRNA(Tyr) + 13 L-Alanyl-tRNA(Ala) + 15 L-Arginyl-tRNA(Arg) + 4 L-Asparaginyl-tRNA(Asn) + 5 L-Cysteinyl-tRNA(Cys) + 9 L-Glutaminyl-tRNA(Gln) + 11 Glycyl-tRNA(Gly) + 6 L-Histidyl-tRNA(His) + 9 L-Isoleucyl-tRNA(Ile) + 10 L-Leucyl-tRNA(Leu) + 8 L-Lysine-tRNA (Lys) + 14 L-Methionyl-tRNA (Met) + 7 L-Phenylalanyl-tRNA(Phe) + 14 L-Prolyl-tRNA(Pro) + 20 L-Seryl-tRNA(Ser) + 12 L-Threonyl-tRNA(Thr) + 4 L-Tryptophanyl-tRNA(Trp) + 17 L-Valyl-tRNA(Val) + 11 L-Aspartyl-tRNA(Asp) + 2 L-Glutamyl-tRNA(Glu) → 822 H+ + 822 Phosphate + 411 ADP + 411 GDP + 14 tRNA(Tyr) + 13 tRNA(Ala) + 15 tRNA(Arg) + 4 tRNA(Asn) + 5 tRNA(Cys) + 9 tRNA(Gln) + 11 tRNA(Gly) + 6 tRNA(His) + 9 tRNA(Ile) + 10 tRNA(Leu) + 8 tRNA(Lys) + 14 tRNA(Met) + 7 tRNA(Phe) + 14 tRNA(Pro) + 20 tRNA(Ser) + 12 tRNA(Thr) + 4 tRNA(Trp) + 17 tRNA(Val) + 11 tRNA(Asp) + 2 tRNA (Glu) + PAS_chr3_0585_peptide  (cytoplasm)

15864. r_PAS_chr3_0591_peptide_translation
   1510 H2O + 755 ATP + 755 GTP + 11 L-Tyrosyl-tRNA(Tyr) + 23 L-Alanyl-tRNA(Ala) + 13 L-Arginyl-tRNA(Arg) + 16 L-Asparaginyl-tRNA(Asn) + 8 L-Cysteinyl-tRNA(Cys) + 14 L-Glutaminyl-tRNA(Gln) + 32 Glycyl-tRNA(Gly) + 7 L-Histidyl-tRNA(His) + 28 L-Isoleucyl-tRNA(Ile) + 33 L-Leucyl-tRNA(Leu) + 20 L-Lysine-tRNA (Lys) + 12 L-Methionyl-tRNA (Met) + 17 L-Phenylalanyl-tRNA(Phe) + 14 L-Prolyl-tRNA(Pro) + 36 L-Seryl-tRNA(Ser) + 25 L-Threonyl-tRNA(Thr) + 2 L-Tryptophanyl-tRNA(Trp) + 26 L-Valyl-tRNA(Val) + 19 L-Aspartyl-tRNA(Asp) + 21 L-Glutamyl-tRNA(Glu) → 1510 H+ + 1510 Phosphate + 755 ADP + 755 GDP + 11 tRNA(Tyr) + 23 tRNA(Ala) + 13 tRNA(Arg) + 16 tRNA(Asn) + 8 tRNA(Cys) + 14 tRNA(Gln) + 32 tRNA(Gly) + 7 tRNA(His) + 28 tRNA(Ile) + 33 tRNA(Leu) + 20 tRNA(Lys) + 12 tRNA(Met) + 17 tRNA(Phe) + 14 tRNA(Pro) + 36 tRNA(Ser) + 25 tRNA(Thr) + 2 tRNA(Trp) + 26 tRNA(Val) + 19 tRNA(Asp) + 21 tRNA (Glu) + PAS_chr3_0591_peptide  (cytoplasm)

15865. r_PAS_chr3_0597_peptide_translation
   1654 H2O + 827 ATP + 827 GTP + 23 L-Tyrosyl-tRNA(Tyr) + 22 L-Alanyl-tRNA(Ala) + 20 L-Arginyl-tRNA(Arg) + 6 L-Asparaginyl-tRNA(Asn) + 8 L-Cysteinyl-tRNA(Cys) + 9 L-Glutaminyl-tRNA(Gln) + 24 Glycyl-tRNA(Gly) + 17 L-Histidyl-tRNA(His) + 27 L-Isoleucyl-tRNA(Ile) + 54 L-Leucyl-tRNA(Leu) + 11 L-Lysine-tRNA (Lys) + 6 L-Methionyl-tRNA (Met) + 27 L-Phenylalanyl-tRNA(Phe) + 23 L-Prolyl-tRNA(Pro) + 38 L-Seryl-tRNA(Ser) + 31 L-Threonyl-tRNA(Thr) + 9 L-Tryptophanyl-tRNA(Trp) + 34 L-Valyl-tRNA(Val) + 15 L-Aspartyl-tRNA(Asp) + 9 L-Glutamyl-tRNA(Glu) → 1654 H+ + 1654 Phosphate + 827 ADP + 827 GDP + 23 tRNA(Tyr) + 22 tRNA(Ala) + 20 tRNA(Arg) + 6 tRNA(Asn) + 8 tRNA(Cys) + 9 tRNA(Gln) + 24 tRNA(Gly) + 17 tRNA(His) + 27 tRNA(Ile) + 54 tRNA(Leu) + 11 tRNA(Lys) + 6 tRNA(Met) + 27 tRNA(Phe) + 23 tRNA(Pro) + 38 tRNA(Ser) + 31 tRNA(Thr) + 9 tRNA(Trp) + 34 tRNA(Val) + 15 tRNA(Asp) + 9 tRNA (Glu) + PAS_chr3_0597_peptide  (cytoplasm)

15866. r_PAS_chr3_0602_peptide_translation
   1342 H2O + 671 ATP + 671 GTP + 25 L-Tyrosyl-tRNA(Tyr) + 26 L-Alanyl-tRNA(Ala) + 11 L-Arginyl-tRNA(Arg) + 7 L-Asparaginyl-tRNA(Asn) + 5 L-Cysteinyl-tRNA(Cys) + 9 L-Glutaminyl-tRNA(Gln) + 18 Glycyl-tRNA(Gly) + 8 L-Histidyl-tRNA(His) + 19 L-Isoleucyl-tRNA(Ile) + 42 L-Leucyl-tRNA(Leu) + 21 L-Lysine-tRNA (Lys) + 6 L-Methionyl-tRNA (Met) + 27 L-Phenylalanyl-tRNA(Phe) + 10 L-Prolyl-tRNA(Pro) + 24 L-Seryl-tRNA(Ser) + 19 L-Threonyl-tRNA(Thr) + 7 L-Tryptophanyl-tRNA(Trp) + 32 L-Valyl-tRNA(Val) + 7 L-Aspartyl-tRNA(Asp) + 12 L-Glutamyl-tRNA(Glu) → 1342 H+ + 1342 Phosphate + 671 ADP + 671 GDP + 25 tRNA(Tyr) + 26 tRNA(Ala) + 11 tRNA(Arg) + 7 tRNA(Asn) + 5 tRNA(Cys) + 9 tRNA(Gln) + 18 tRNA(Gly) + 8 tRNA(His) + 19 tRNA(Ile) + 42 tRNA(Leu) + 21 tRNA(Lys) + 6 tRNA(Met) + 27 tRNA(Phe) + 10 tRNA(Pro) + 24 tRNA(Ser) + 19 tRNA(Thr) + 7 tRNA(Trp) + 32 tRNA(Val) + 7 tRNA(Asp) + 12 tRNA (Glu) + PAS_chr3_0602_peptide  (cytoplasm)